One subsystem of Gut microbiome atlas model msp_0584, a genome-scale metabolic model of Eggerthella sp. CAG:298 (metagenomic species pangenome msp_0584): 4 reactions.
The model file names no subsystems; reactions are grouped by the subsystem or pathway that their identifiers have in BiGG, VMH, KEGG or MetaCyc, so a group may be only a fragment of its pathway.

1. 3'-Phospho-5'-adenylyl sulfate 3'(2')-phosphohydrolase, EC 3.1.3.7
   H2O + 3-phosphoadenylylsulfate -> Phosphate + H+ + APS  (cytosol)

2. alkanesulfonate, reduced-FMN:oxygen oxidoreductase, EC 1.14.14.5
   O2 + FMNH2 + Alkanesulfonate -> H2O + FMN + Sulfite + RCHO  (cytosol)

3. hydrogen-sulfide:NADP+ oxidoreductase, EC 1.8.1.2, 1.8.2.2
   3 NADPH + 4 H+ + Sulfite -> 3 H2O + 3 NADP + H2S  (cytosol)

4. thiosulfate:cyanide sulfurtranserase, EC 2.8.1.1
   Sulfite + Thiocyanate -> HCN + H2S2O3  (cytosol)

Subsystem: Sulfur metabolism